Lipoic acid metabolism in Mycobacterium intracellulare (strain ATCC 13950 / DSM 43223 / JCM 6384 / NCTC 13025 / 3600)
Subsystem of Path2Models BMID000000142432, a genome-scale metabolic model of Mycobacterium intracellulare (strain ATCC 13950 / DSM 43223 / JCM 6384 / NCTC 13025 / 3600). It holds 4 reactions and 2 genes.
The model assigns no subsystems; reactions are grouped by the KEGG pathway of their KEGG reaction, so a group may be only a fragment of its pathway. Arrows are two-way because the pipeline did not curate directions.

reaction | equation | compartment | EC | gene rule | PMID
protein N6-(octanoyl)lysine:sulfur sulfurtransferase | 2 5'-deoxyadenosine + 2 L-methionine zwitterion + a [lipoyl-carrier protein] N6-lipoyl-L-lysine <-> 2 S-adenosyl-L-methionine + Protein N6-(octanoyl)lysine + 2 a sulfur acceptor | intracellular | 2.8.1.8 | lipA | -
octanoyl-[acp]:protein N6-octanoyltransferase | apoprotein + octanoyl-[acyl-carrier protein] <-> Protein N6-(octanoyl)lysine + holo-[acyl-carrier protein] | intracellular | 2.3.1.181 | lipB | -
lipoyl-[acp]:protein N6-lipoyltransferase | holo-[acyl-carrier protein] + a [lipoyl-carrier protein] N6-lipoyl-L-lysine <-> Lipoyl-[acp] + apoprotein | intracellular | 2.3.1.181 | lipB | -
octanoyl-[acp]:sulfur sulfurtransferase | 2 5'-deoxyadenosine + 2 L-methionine zwitterion + Lipoyl-[acp] <-> 2 S-adenosyl-L-methionine + 2 a sulfur acceptor + octanoyl-[acyl-carrier protein] | intracellular | 2.8.1.8 | lipA | -